One subsystem of BH (cumbof/muODE), a genome-scale metabolic model of an organism or community that the file does not name: 3 reactions and 3 genes.

1. 1-Deoxy-D-xylulose-5-phosphate pyruvate-lyase (carboxylating), EC 2.2.1.7
   H+ + Pyruvate + Glyceraldehyde3-phosphate -> CO2 + 1-deoxy-D-xylulose5-phosphate  (cytosol)
   Genes: CP136423_1_2029
   KEGG R05636; MetaNetX MNXR97831

2. RXN-9787, EC 2.8.1.7
   L-Cysteine + a [ThiI sulfur-carrier protein]-L-cysteine -> L-Alanine + a ThiI persulfide  (cytosol)
   Genes: CP136423_1_2013 or CP136423_1_2443

3. RXN-9788, EC 2.8.1.7
   2 Reducedferredoxin + a ThiI persulfide + Adenylated-ThiS-Proteins -> AMP + 2 Oxidizedferredoxin + a [ThiI sulfur-carrier protein]-L-cysteine + C-terminal Gly-NH-CH(2)-C(O)SH residue  (cytosol)
   Genes: CP136423_1_2013 or CP136423_1_2443

Genes: CP136423_1_2029, CP136423_1_2013, CP136423_1_2443

Subsystem: thiazole component of thiamine diphosphate biosynthesis I